Gut microbiome atlas model msp_0308: Cyanoamino acid metabolism
Organism: [Clostridium] saccharolyticum 2 (metagenomic species pangenome msp_0308)
7 reactions.
The model file names no subsystems; reactions are grouped by the subsystem or pathway that their identifiers have in BiGG, VMH, KEGG or MetaCyc, so a group may be only a fragment of its pathway.

1. gamma-Amino-gamma-cyanobutanoate aminohydrolase, EC 3.5.5.1
   NH3 + L-Glutamate → 2 H2O + H+ + 4-Amino-4-cyanobutanoic acid  (cytosol)

2. amygdalin beta-glucosidase, EC 3.2.1.117
   H2O + (R)-Amygdalin → D-Glucose + (R)-Prunasin  (cytosol)

3. (R)-Prunasin beta-D-glucohydrolase, EC 3.2.1.118
   H2O + (R)-Prunasin → D-Glucose + Mandelonitrile  (cytosol)

4. alpha-Aminopropiononitrile aminohydrolase, EC 3.5.5.1
   NH3 + Alanine → 2 H2O + H+ + alpha-Aminopropiononitrile  (cytosol)

5. (5-Glutamyl)-peptide:amino-acid 5-glutamyltransferase, EC 2.3.2.2
   L-Glutamate + L-3-Cyanoalanine ⇌ H2O + gamma-Glutamyl-beta-cyanoalanine  (cytosol)

6. nitrilase, EC 3.5.5.1
   NH3 + L-Alanine → 2 H2O + H+ + alpha-Aminopropiononitrile  (cytosol)

7. gamma-Glutamyl-beta-aminopropiononitrile amidohydrolase, EC 2.3.2.2
   L-Glutamate + 3-Aminopropiononitrile ⇌ H2O + gamma-Glutamyl-3-aminopropiononitrile  (cytosol)